Pathway: Nucleotide metabolism - Brevibacillus sp. HD3.3A
KEGG pathway breh01232
Organism: Brevibacillus sp. HD3.3A (Prokaryotes > Bacteria > Bacilli > Brevibacillus)
Projected from a reference pathway through KEGG orthologs, so not all of it need apply to this organism.
Only part of this genome's gene assignments is listed here.
Class: Pathway map

[Deoxyribonucleotide biosynthesis, ADP/GDP/CDP/UDP => dATP/dGTP/dCTP/dUTP (module M00053, complete in this genome)]
(1) ADP => dADP. dADP + Thioredoxin disulfide + H2O <=> Thioredoxin + ADP (R02017, EC 1.17.4.1). Catalysed by ribonucleoside-diphosphate reductase alpha chain: nrdE (HP435_14240); ribonucleoside-diphosphate reductase beta chain: nrdF (HP435_14245).
(2) dADP <=> dATP. ATP + dADP <=> ADP + dATP (R01137, EC 2.7.4.6). Catalysed by nucleoside-diphosphate kinase: ndk (HP435_12785).
(3) New starting compound: GDP => dGDP. dGDP + Thioredoxin disulfide + H2O <=> GDP + Thioredoxin (R02019, EC 1.17.4.1). Catalysed by ribonucleoside-diphosphate reductase alpha chain: nrdE; ribonucleoside-diphosphate reductase beta chain: nrdF.
(4) dGDP <=> dGTP. ATP + dGDP <=> ADP + dGTP (R01857, EC 2.7.4.6). Catalysed by nucleoside-diphosphate kinase: ndk.
(5) New starting compound: CDP => dCDP. dCDP + Thioredoxin disulfide + H2O <=> Thioredoxin + CDP (R02024, EC 1.17.4.1). Catalysed by ribonucleoside-diphosphate reductase alpha chain: nrdE; ribonucleoside-diphosphate reductase beta chain: nrdF.
(6) dCDP <=> dCTP. ATP + dCDP <=> ADP + dCTP (R02326, EC 2.7.4.6). Catalysed by nucleoside-diphosphate kinase: ndk.
(7) New starting compound: UDP <=> dUDP. dUDP + Thioredoxin disulfide + H2O <=> Thioredoxin + UDP (R02018, EC 1.17.4.1). Catalysed by ribonucleoside-diphosphate reductase alpha chain: nrdE; ribonucleoside-diphosphate reductase beta chain: nrdF.
(8) dUDP <=> dUTP. ATP + dUDP <=> ADP + dUTP (R02331, EC 2.7.4.6). Catalysed by nucleoside-diphosphate kinase: ndk.

[Guanine ribonucleotide biosynthesis, IMP => GDP,GTP (module M00050, complete in this genome)]
(1) IMP => Xanthosine 5'-phosphate. IMP + NAD+ + H2O <=> Xanthosine 5'-phosphate + NADH + H+ (R01130, EC 1.1.1.205). Catalysed by IMP dehydrogenase: guaB (HP435_00220), HP435_03755.
(2) Xanthosine 5'-phosphate => GMP. ATP + Xanthosine 5'-phosphate + Ammonia <=> AMP + Diphosphate + GMP (R01230, EC 6.3.5.2). Catalysed by GMP synthase (glutamine-hydrolysing): guaA (HP435_03300). Alternatively: ATP + Xanthosine 5'-phosphate + L-Glutamine + H2O <=> AMP + Diphosphate + GMP + L-Glutamate (R01231, EC 6.3.5.2). Catalysed by GMP synthase (glutamine-hydrolysing): guaA.
(3) GMP <=> GDP. ATP + GMP <=> ADP + GDP (R00332, EC 2.7.4.8). Catalysed by guanylate kinase: gmk (HP435_17740).
(4) GDP <=> GTP. ATP + GDP <=> ADP + GTP (R00330, EC 2.7.4.6). Catalysed by nucleoside-diphosphate kinase: ndk.

[Pyrimidine deoxyribonucleotide biosynthesis, UDP => dTTP (module M00938, complete in this genome)]
(1) UDP <=> dUDP. Reaction R02018 (nrdE, nrdF), as in step 7 of module M00053.
(2) dUDP <=> dUTP. Reaction R02331 (ndk), as in step 8 of module M00053.
(3) dUTP => dUMP. Reaction R02100.
(4) dUMP => dTMP. Reaction R02101 or R06613.
(5) dTMP => dTDP. ATP + dTMP <=> ADP + dTDP (R02094, EC 2.7.4.9). Catalysed by dTMP kinase: tmk (HP435_00630).
(6) dTDP <=> dTTP. ATP + dTDP <=> ADP + dTTP (R02093, EC 2.7.4.6). Catalysed by nucleoside-diphosphate kinase: ndk.

[Adenine ribonucleotide biosynthesis, IMP => ADP,ATP (module M00049, complete in this genome)]
(1) IMP => N6-(1,2-Dicarboxyethyl)-AMP. Reaction R01135.
(2) N6-(1,2-Dicarboxyethyl)-AMP => AMP. N6-(1,2-Dicarboxyethyl)-AMP <=> Fumarate + AMP (R01083, EC 4.3.2.2). Catalysed by adenylosuccinate lyase: purB (HP435_03335).
(3) AMP <=> ADP. ATP + AMP <=> 2 ADP (R00127, EC 2.7.4.3). Catalysed by adenylate kinase: HP435_01600.
(4) ADP <=> ATP. ATP + NDP <=> ADP + Nucleoside triphosphate (R00331, EC 2.7.4.6). Catalysed by nucleoside-diphosphate kinase: ndk.

[Adenine ribonucleotide degradation, AMP => Urate (module M00958, partly present)]
(1) AMP => IMP. Reaction R00181.
(2) IMP => Inosine. IMP + H2O <=> Inosine + Orthophosphate (R01126, EC 3.1.3.5). Catalysed by 5'/3'-nucleotidase: surE (HP435_02410), surE (HP435_19360).
(3) From the substrate of step 1: AMP => Adenosine. AMP + H2O <=> Adenosine + Orthophosphate (R00183, EC 3.1.3.5). Catalysed by 5'/3'-nucleotidase: surE.
(4) Adenosine => Inosine. Adenosine + H2O <=> Inosine + Ammonia (R01560, EC 3.5.4.4). Catalysed by purine-nucleoside/S-methyl-5'-thioadenosine phosphorylase / adenosine deaminase: pgeF (HP435_18135).
(5) Inosine <=> Hypoxanthine. Inosine + Orthophosphate <=> Hypoxanthine + alpha-D-Ribose 1-phosphate (R01863, EC 2.4.2.1). Catalysed by purine-nucleoside phosphorylase: HP435_12335; purine-nucleoside phosphorylase: deoD (HP435_14975), deoD (HP435_22340); purine-nucleoside/S-methyl-5'-thioadenosine phosphorylase / adenosine deaminase: pgeF.
(6) Hypoxanthine => Xanthine. Reaction R01768 or R01769.
(7) Xanthine => Urate. Reaction R02103 or R02107.

[Pyrimidine ribonucleotide biosynthesis, UMP => UDP/UTP,CDP/CTP (module M00052, partly present)]
(1) UMP <=> UDP. ATP + UMP <=> ADP + UDP (R00158, EC 2.7.4.22). Catalysed by uridylate kinase: pyrH (HP435_16785), pyrH (HP435_24340).
(2) UDP <=> UTP. ATP + UDP <=> ADP + UTP (R00156, EC 2.7.4.6). Catalysed by nucleoside-diphosphate kinase: ndk.
(3) UTP => CTP. Reaction R00571 or R00573.
(4) CTP <=> CDP. ATP + CDP <=> ADP + CTP (R00570, EC 2.7.4.6). Catalysed by nucleoside-diphosphate kinase: ndk.

[Guanine ribonucleotide degradation, GMP => Urate (module M00959, partly present)]
(1) GMP => Guanosine. GMP + H2O <=> Guanosine + Orthophosphate (R01227, EC 3.1.3.5). Catalysed by 5'/3'-nucleotidase: surE.
(2) Guanosine <=> Guanine. Guanosine + Orthophosphate <=> Guanine + alpha-D-Ribose 1-phosphate (R02147, EC 2.4.2.1). Catalysed by purine-nucleoside phosphorylase: HP435_12335; purine-nucleoside phosphorylase: deoD; purine-nucleoside/S-methyl-5'-thioadenosine phosphorylase / adenosine deaminase: pgeF.
(3) Guanine => Xanthine. Reaction R01676.
(4) Xanthine => Urate. Reaction R02103 or R02107.

[Further reactions]
- Adenine <=> AMP. AMP + Diphosphate <=> Adenine + 5-Phospho-alpha-D-ribose 1-diphosphate (R00190, EC 2.4.2.7). Catalysed by adenine phosphoribosyltransferase: HP435_09925.
- Hypoxanthine => IMP. IMP + Diphosphate <=> Hypoxanthine + 5-Phospho-alpha-D-ribose 1-diphosphate (R01132, EC 2.4.2.8). Catalysed by hypoxanthine phosphoribosyltransferase: hpt (HP435_00875).
- dGTP => Deoxyguanosine. dGTP + H2O <=> Deoxyguanosine + Triphosphate (R01856, EC 3.1.5.1). Catalysed by dGTPase: dgt (HP435_06235).
- dGMP => Deoxyguanosine. dGMP + H2O <=> Deoxyguanosine + Orthophosphate (R01968, EC 3.1.3.5). Catalysed by 5'/3'-nucleotidase: surE.
- Deoxyguanosine <=> Guanine. Deoxyguanosine + Orthophosphate <=> Guanine + 2-Deoxy-D-ribose 1-phosphate (R01969, EC 2.4.2.1). Catalysed by purine-nucleoside phosphorylase: HP435_12335; purine-nucleoside phosphorylase: deoD.
- Guanine => GMP. GMP + Diphosphate <=> Guanine + 5-Phospho-alpha-D-ribose 1-diphosphate (R01229, EC 2.4.2.8). Catalysed by hypoxanthine phosphoribosyltransferase: hpt.
- dGMP <=> dGDP. ATP + dGMP <=> ADP + dGDP (R02090, EC 2.7.4.8). Catalysed by guanylate kinase: gmk.
- Uracil => UMP. UMP + Diphosphate <=> Uracil + 5-Phospho-alpha-D-ribose 1-diphosphate (R00966, EC 2.4.2.9). Catalysed by uracil phosphoribosyltransferase: upp (HP435_26550); pyrimidine operon attenuation protein / uracil phosphoribosyltransferase: pyrR (HP435_17945).
- UMP => Uridine. UMP + H2O <=> Uridine + Orthophosphate (R00963, EC 3.1.3.5). Catalysed by 5'/3'-nucleotidase: surE.
- Uridine => UMP. ATP + Uridine <=> ADP + UMP (R00964, EC 2.7.1.48). Catalysed by uridine kinase: udk (HP435_10095).
- Uridine => UMP. GTP + Uridine <=> GDP + UMP (R00968, EC 2.7.1.48). Catalysed by uridine kinase: udk.
- CMP => Cytidine. CMP + H2O <=> Cytidine + Orthophosphate (R00511, EC 3.1.3.5). Catalysed by 5'/3'-nucleotidase: surE.
- Cytidine => CMP. ATP + Cytidine <=> ADP + CMP (R00513, EC 2.7.1.48). Catalysed by uridine kinase: udk.
- CMP <=> CDP. ATP + CMP <=> ADP + CDP (R00512, EC 2.7.4.25). Catalysed by CMP/dCMP kinase: cmk (HP435_12640).
- Cytidine => CMP. GTP + Cytidine <=> GDP + CMP (R00517, EC 2.7.1.48). Catalysed by uridine kinase: udk.
- Cytidine => Uridine. Cytidine + H2O <=> Uridine + Ammonia (R01878, EC 3.5.4.5). Catalysed by cytidine deaminase: cdd (HP435_10655).
- dUMP => dUDP. ATP + dUMP <=> ADP + dUDP (R02098, EC 2.7.4.9). Catalysed by dTMP kinase: tmk.
- dUMP => Deoxyuridine. dUMP + H2O <=> Deoxyuridine + Orthophosphate (R02102, EC 3.1.3.5). Catalysed by 5'/3'-nucleotidase: surE.
- dCMP => Deoxycytidine. dCMP + H2O <=> Deoxycytidine + Orthophosphate (R01664, EC 3.1.3.5). Catalysed by 5'/3'-nucleotidase: surE.
- dCMP <=> dCDP. ATP + dCMP <=> ADP + dCDP (R01665, EC 2.7.4.25). Catalysed by CMP/dCMP kinase: cmk.
- Deoxycytidine => Deoxyuridine. Deoxycytidine + H2O <=> Deoxyuridine + Ammonia (R02485, EC 3.5.4.5). Catalysed by cytidine deaminase: cdd.
- dTMP => Thymidine. dTMP + H2O <=> Thymidine + Orthophosphate (R01569, EC 3.1.3.5). Catalysed by 5'/3'-nucleotidase: surE.
- Adenosine <=> Adenine. Adenosine + Orthophosphate <=> Adenine + alpha-D-Ribose 1-phosphate (R01561, EC 2.4.2.1). Catalysed by purine-nucleoside phosphorylase: HP435_12335; purine-nucleoside phosphorylase: deoD; purine-nucleoside/S-methyl-5'-thioadenosine phosphorylase / adenosine deaminase: pgeF.
- Xanthine => Xanthosine 5'-phosphate. Xanthosine 5'-phosphate + Diphosphate <=> Xanthine + 5-Phospho-alpha-D-ribose 1-diphosphate (R02142, EC 2.4.2.8). Catalysed by hypoxanthine phosphoribosyltransferase: hpt.
- Xanthosine 5'-phosphate => Xanthosine. Xanthosine 5'-phosphate + H2O <=> Xanthosine + Orthophosphate (R02719, EC 3.1.3.5). Catalysed by 5'/3'-nucleotidase: surE.
- Xanthosine <=> Xanthine. Xanthosine + Orthophosphate <=> Xanthine + alpha-D-Ribose 1-phosphate (R02297, EC 2.4.2.1). Catalysed by purine-nucleoside phosphorylase: HP435_12335; purine-nucleoside phosphorylase: deoD.
- dIDP <=> dITP. ATP + dIDP <=> ADP + dITP (R03530, EC 2.7.4.6). Catalysed by nucleoside-diphosphate kinase: ndk.
- 2'-Deoxyinosine 5'-phosphate => Deoxyinosine. 2'-Deoxyinosine 5'-phosphate + H2O <=> Deoxyinosine + Orthophosphate (R12958, EC 3.1.3.5). Catalysed by 5'/3'-nucleotidase: surE.
- Deoxyinosine <=> Hypoxanthine. Deoxyinosine + Orthophosphate <=> Hypoxanthine + 2-Deoxy-D-ribose 1-phosphate (R02748, EC 2.4.2.1). Catalysed by purine-nucleoside phosphorylase: HP435_12335; purine-nucleoside phosphorylase: deoD.
- IDP <=> ITP. ATP + IDP <=> ADP + ITP (R00722, EC 2.7.4.6). Catalysed by nucleoside-diphosphate kinase: ndk.
- dAMP <=> dADP. ATP + dAMP <=> ADP + dADP (R01547, EC 2.7.4.3). Catalysed by adenylate kinase: HP435_01600.
- dAMP => Deoxyadenosine. dAMP + H2O <=> Deoxyadenosine + Orthophosphate (R02088, EC 3.1.3.5). Catalysed by 5'/3'-nucleotidase: surE.
- Deoxyadenosine <=> Adenine. Deoxyadenosine + Orthophosphate <=> Adenine + 2-Deoxy-D-ribose 1-phosphate (R02557, EC 2.4.2.1). Catalysed by purine-nucleoside phosphorylase: HP435_12335; purine-nucleoside phosphorylase: deoD.

[Modules complete in this genome]
- Adenine ribonucleotide biosynthesis, IMP => ADP,ATP (M00049)
- Guanine ribonucleotide biosynthesis, IMP => GDP,GTP (M00050)
- Deoxyribonucleotide biosynthesis, ADP/GDP/CDP/UDP => dATP/dGTP/dCTP/dUTP (M00053)
- Pyrimidine deoxyribonucleotide biosynthesis, UDP => dTTP (M00938)
